# Cardiolipin Biosynthesis CL(14:0/22:6(4Z,7Z,10Z,13Z,16Z,19Z)/22:6(4Z,7Z,10Z,13Z,16Z,19Z)/22:5(7Z,10Z,13Z,16Z,19Z)) (SMP0221527)

Organism: Homo sapiens
Category: Metabolic

## Description
Cardiolipin (CL) is an important component of the inner mitochondrial membrane where it constitutes about 20% of the total lipid composition. It is essential for the optimal function of numerous enzymes that are involved in mitochondrial energy metabolism (Wikipedia). Cardiolipin biosynthesis occurs mainly in the mitochondria, but there also exists an alternative synthesis route for CDP-diacylglycerol that takes place in the endoplasmic reticulum. This second route may supplement this pathway. All membrane-localized enzymes are coloured dark green in the image. First, dihydroxyacetone phosphate (or glycerone phosphate) from glycolysis is used by the cytosolic enzyme glycerol-3-phosphate dehydrogenase [NAD(+)] to synthesize sn-glycerol 3-phosphate. Second, the mitochondrial outer membrane enzyme glycerol-3-phosphate acyltransferase esterifies an acyl-group to the sn-1 position of sn-glycerol 3-phosphate to form 1-acyl-sn-glycerol 3-phosphate (lysophosphatidic acid or LPA). Third, the enzyme 1-acyl-sn-glycerol-3-phosphate acyltransferase converts LPA into phosphatidic acid (PA or 1,2-diacyl-sn-glycerol 3-phosphate) by esterifying an acyl-group to the sn-2 position of the glycerol backbone. PA is then transferred to the inner mitochondrial membrane to continue cardiolipin synthesis. Fourth, magnesium-dependent phosphatidate cytidylyltransferase catalyzes the conversion of PA into CDP-diacylglycerol. Fifth, CDP-diacylglycerol--glycerol-3-phosphate 3-phosphatidyltransferase synthesizes phosphatidylglycerophosphate (PGP). Sixth, phosphatidylglycerophosphatase and protein-tyrosine phosphatase dephosphorylates PGP to form phosphatidylglycerol (PG). Last, cardiolipin synthase catalyzes the synthesis of cardiolipin by transferring a phosphatidyl group from a second CDP-diacylglycerol to PG. It requires a divalent metal cation cofactor.

## Proteins
Glycerol-3-phosphate dehydrogenase [NAD(+)], cytoplasmic (GPD1, P21695); 1-Acyl-sn-glycerol-3-phosphate acyltransferase epsilon (AGPAT5, Q9NUQ2); Phosphatidate cytidylyltransferase 2 (CDS2, O95674); CDP-diacylglycerol--glycerol-3-phosphate 3-phosphatidyltransferase, mitochondrial (PGS1, Q32NB8); Phosphatidylglycerophosphatase and protein-tyrosine phosphatase 1 (PTPMT1, Q8WUK0); Cardiolipin synthase (CRLS1, Q9UJA2); Glycerol-3-phosphate acyltransferase

## Genes in the diagram
GPAM

## Metabolites
CDP-DG(14:0/18:1(9Z)); Coenzyme A; Cytidine monophosphate; Cytidine triphosphate; Dihydroxyacetone phosphate; Glycerol 3-phosphate; Hydrogen Ion; LysoPA(14:0/0:0); NAD; NADH; Oleoyl-CoA; PA(14:0/18:1(9Z)); PG(16:0/16:0); PGP(14:0/18:1(9Z)); Phosphate; Pyrophosphate; Tetradecanoyl-CoA ; Water

## Reactions among these elements
1. Dihydroxyacetone phosphate + NADH => Glycerol 3-phosphate + NAD; enzyme: Glycerol-3-phosphate dehydrogenase [NAD(+)], cytoplasmic (GPD1)
2. CDP-DG(14:0/18:1(9Z)) + Glycerol 3-phosphate => PGP(14:0/18:1(9Z)) + Cytidine monophosphate; enzyme: CDP-diacylglycerol--glycerol-3-phosphate 3-phosphatidyltransferase, mitochondrial
3. Tetradecanoyl-CoA  + Glycerol 3-phosphate => Coenzyme A + LysoPA(14:0/0:0); enzyme: Glycerol-3-phosphate acyltransferase (GPAM), glycerol-3-phosphate acyltransferase
4. LysoPA(14:0/0:0) + Oleoyl-CoA => Coenzyme A + PA(14:0/18:1(9Z)); enzyme: 1-Acyl-sn-glycerol-3-phosphate acyltransferase epsilon

## References
PMID 16678169, PMID 21173190, PMID 22409430, PMID 16460752, PMID 24549054, PMID 7772607, PMID 14702039, PMID 17974005